AGORA2 Erysipelotrichaceae nov ERR1022332: Pyrimidine catabolism
Organism: Erysipelotrichaceae nov ERR1022332
6 reactions and 4 genes.

1. DCMP Deaminase, EC 3.5.4.12
   dCMP + H2O + H+ ⇌ dUMP + Ammonium  (cytosol)
   Genes: ERR1022332.contigs.RAST.CDS.500

2. Deoxycytidine Deaminase, EC 3.5.4.5
   Deoxycytidine + H2O + H+ → Deoxyuridine + Ammonium  (cytosol)
   Genes: ERR1022332.contigs.RAST.CDS.855

3. DUTP Diphosphatase, EC 3.6.1.-, 3.6.1.23, 3.6.1.9
   dUTP + H2O → dUMP + H+ + Diphosphate  (cytosol)
   Genes: ERR1022332.contigs.RAST.CDS.1656

4. Cytidine Deaminase, EC 3.5.4.5
   Cytidine + H2O + H+ → Ammonium + Uridine  (cytosol)
   Genes: ERR1022332.contigs.RAST.CDS.855

5. Pyrimidine-Nucleoside Phosphorylase (Uracil), EC 2.4.2.2, 2.4.2.3
   phosphate + Uridine ⇌ alpha-D-Ribose 1-phosphate + uracil  (cytosol)
   Genes: ERR1022332.contigs.RAST.CDS.828

6. pyrimidine nucleoside phosphorylase cytosine, EC 2.4.2.2
   cytosine + alpha-D-Ribose 1-phosphate ⇌ Cytidine + phosphate  (cytosol)
   Genes: ERR1022332.contigs.RAST.CDS.828